A KEGG organism pathway
Organism: Ureaplasma parvum serovar 3 ATCC 27815 (Prokaryotes > Bacteria > Mycoplasmatota > Ureaplasma)
Projected from a reference pathway through KEGG orthologs, so not all of it need apply to this organism.

Reactions:
  D-Mannose 6-phosphate <=> D-Mannose 1-phosphate (R01818, EC 5.4.2.8). Catalysed by phosphomannomutase: UPA3_0567.

This pathway is Biosynthesis of nucleotide sugars - Ureaplasma parvum serovar 3 ATCC 27815.
KEGG pathway upa01250
Class: Pathway map
